Styrene degradation - Sphingobium sp. EP60837
KEGG pathway sphb00643
Organism: Sphingobium sp. EP60837 (Prokaryotes > Bacteria > Alphaproteobacteria > Sphingobium)
Genes are placed on KEGG's reference pathway by orthology. The organism may not use every step.
Class: Metabolism > Xenobiotics biodegradation and metabolism

## Reactions
Homogentisate => 4-Maleylacetoacetate. Homogentisate + Oxygen <=> 4-Maleylacetoacetate (R02519, EC 1.13.11.5). Catalysed by homogentisate 1,2-dioxygenase: hmgA (EP837_03615).
4-Maleylacetoacetate <=> 4-Fumarylacetoacetate (R03181, EC 5.2.1.2). Catalysed by maleylacetoacetate isomerase: nagL (EP837_03617).
4-Fumarylacetoacetate => Fumarate + Acetoacetate. Acetoacetate + Fumarate <=> 4-Fumarylacetoacetate + H2O (R01364, EC 3.7.1.2). Catalysed by fumarylacetoacetase: fahA (EP837_03616).
Acrylamide => Acrylic acid. Acrylic acid + Ammonia <=> Acrylamide + H2O (R05551, EC 3.5.1.4). Catalysed by amidase: amiE (EP837_03638).
2-Phenylacetamide => Phenylacetic acid. 2-Phenylacetamide + H2O <=> Phenylacetic acid + Ammonia (R02540, EC 3.5.1.4). Catalysed by amidase: amiE.

## Other genes on the map
gctB (EP837_03388): Glutaconate CoA-transferase [K28229; EC 4.1.-.-]
